# Cardiolipin Biosynthesis CL(18:1(11Z)/20:4(5Z,8Z,11Z,14Z)/22:5(4Z,7Z,10Z,13Z,16Z)/18:1(9Z)) (SMP0094214, PW095235)

Organism: Rattus norvegicus
Category: Metabolic

## Summary
Cardiolipin (CL) is an important component of the inner mitochondrial membrane where it constitutes about 20% of the total lipid composition. It is essential for the optimal function of numerous enzymes that are involved in mitochondrial energy metabolism (Wikipedia). Cardiolipin biosynthesis occurs mainly in the mitochondria, but there also exists an alternative synthesis route for CDP-diacylglycerol that takes place in the endoplasmic reticulum. This second route may supplement this pathway. All membrane-localized enzymes are coloured dark green in the image. First, dihydroxyacetone phosphate (or glycerone phosphate) from glycolysis is used by the cytosolic enzyme glycerol-3-phosphate dehydrogenase [NAD(+)] to synthesize sn-glycerol 3-phosphate. Second, the mitochondrial outer membrane enzyme glycerol-3-phosphate acyltransferase esterifies an acyl-group to the sn-1 position of sn-glycerol 3-phosphate to form 1-acyl-sn-glycerol 3-phosphate (lysophosphatidic acid or LPA). Third, the enzyme 1-acyl-sn-glycerol-3-phosphate acyltransferase converts LPA into phosphatidic acid (PA or 1,2-diacyl-sn-glycerol 3-phosphate) by esterifying an acyl-group to the sn-2 position of the glycerol backbone. PA is then transferred to the inner mitochondrial membrane to continue cardiolipin synthesis. Fourth, magnesium-dependent phosphatidate cytidylyltransferase catalyzes the conversion of PA into CDP-diacylglycerol. Fifth, CDP-diacylglycerol--glycerol-3-phosphate 3-phosphatidyltransferase synthesizes phosphatidylglycerophosphate (PGP). Sixth, phosphatidylglycerophosphatase and protein-tyrosine phosphatase dephosphorylates PGP to form phosphatidylglycerol (PG). Last, cardiolipin synthase catalyzes the synthesis of cardiolipin by transferring a phosphatidyl group from a second CDP-diacylglycerol to PG. It requires a divalent metal cation cofactor.

## Reactions
1. NADH + Dihydroxyacetone phosphate + Hydrogen Ion => NAD + Glycerol 3-phosphate; enzyme: Glycerol-3-phosphate dehydrogenase [NAD(+)], cytoplasmic (Gpd1l)
2. Glycerol 3-phosphate + cis-Vaccenoyl-CoA => Coenzyme A + LPA(18:1(11Z)/0:0); enzyme: Glycerol-3-phosphate acyltransferase 2, mitochondrial (Gpat2)
3. Arachidonyl-CoA + LPA(18:1(11Z)/0:0) => Coenzyme A + PA(18:1(11Z)/20:4(5Z,8Z,11Z,14Z)); enzyme: 1-acylglycerol-3-phosphate O-acyltransferase 1
4. Transport: PA(18:1(11Z)/20:4(5Z,8Z,11Z,14Z)) [Mitochondrial Outer Membrane] => PA(18:1(11Z)/20:4(5Z,8Z,11Z,14Z)) [Mitochondrial Inner Membrane]
5. Cytidine triphosphate + PA(18:1(11Z)/20:4(5Z,8Z,11Z,14Z)) => CDP-DG(18:1(11Z)/20:4(5Z,8Z,11Z,14Z)) + Pyrophosphate; enzyme: Phosphatidate cytidylyltransferase (Cds2); EC 2.7.7.41
6. CDP-DG(18:1(11Z)/20:4(5Z,8Z,11Z,14Z)) + Glycerol 3-phosphate => Cytidine monophosphate + PGP(18:1(11Z)/20:4(5Z,8Z,11Z,14Z)); enzyme: CDP-diacylglycerol--glycerol-3-phosphate 3-phosphatidyltransferase (Pgs1); EC 2.7.8.5
7. Water + PGP(18:1(11Z)/20:4(5Z,8Z,11Z,14Z)) => PG(18:1(11Z)/20:4(5Z,8Z,11Z,14Z)) + Phosphate; enzyme: Phosphatidylglycerophosphatase and protein-tyrosine phosphatase 1 (Ptpmt1)
8. CDP-DG(22:5(4Z,7Z,10Z,13Z,16Z)/18:1(9Z)) + PG(18:1(11Z)/20:4(5Z,8Z,11Z,14Z)) => Cytidine monophosphate + CL(18:1(11Z)/20:4(5Z,8Z,11Z,14Z)/22:5(4Z,7Z,10Z,13Z,16Z)/18:1(9Z)); enzyme: Cardiolipin synthase (CMP-forming) (Crls1)

## Linked pathways
Glycolysis via Dihydroxyacetone phosphate

## Proteins
Phosphatidate cytidylyltransferase (Cds2, G3V8W2); Phosphatidylglycerophosphatase and protein-tyrosine phosphatase 1 (Ptpmt1, G3V7B6); CDP-diacylglycerol--glycerol-3-phosphate 3-phosphatidyltransferase (Pgs1, D4A5W8); Cardiolipin synthase (CMP-forming) (Crls1, Q5U2V5); Glycerol-3-phosphate dehydrogenase [NAD(+)] (Gpd1l, D3ZAP9); Glycerol-3-phosphate acyltransferase 2, mitochondrial (Gpat2, D3ZI76); 1-acylglycerol-3-phosphate O-acyltransferase 1

## Metabolites
Arachidonyl-CoA; CDP-DG(18:1(11Z)/20:4(5Z,8Z,11Z,14Z)); CDP-DG(22:5(4Z,7Z,10Z,13Z,16Z)/18:1(9Z)); CL(18:1(11Z)/20:4(5Z,8Z,11Z,14Z)/22:5(4Z,7Z,10Z,13Z,16Z)/18:1(9Z)); Coenzyme A; Cytidine monophosphate; Cytidine triphosphate; Dihydroxyacetone phosphate; Glycerol 3-phosphate; Hydrogen Ion; LPA(18:1(11Z)/0:0); NAD; NADH; PA(18:1(11Z)/20:4(5Z,8Z,11Z,14Z)); PG(18:1(11Z)/20:4(5Z,8Z,11Z,14Z)); PGP(18:1(11Z)/20:4(5Z,8Z,11Z,14Z)); Phosphate; Pyrophosphate; Water; cis-Vaccenoyl-CoA